One subsystem of 66370.0 (lanl/friendlyNets), a genome-scale metabolic model of Streptomyces flaveus: 58 reactions and 42 genes.
The model file names no subsystems; reactions are grouped by the subsystem or pathway that their identifiers have in BiGG, VMH, KEGG or MetaCyc, so a group may be only a fragment of its pathway.

1. ATP:CMP phosphotransferase, EC 2.7.4.14, 2.7.4.25
   ATP + CMP + H+ ⇌ ADP + CDP  (cytosol)
   Genes: GGL12761.1

2. 2'-Deoxycytidine diphosphate:oxidized-thioredoxin 2'-oxidoreductase, EC 1.17.4.1
   CDP + trdrd → H2O + dCDP + trdox  (cytosol)
   Genes: GGK53002.1 or GGK52999.1

3. ATP:dCDP phosphotransferase, EC 2.7.4.6
   dCDP + ATP ⇌ dCTP + ADP  (cytosol)
   Genes: GGK45738.1

4. dCTP:cytidine 5'-phosphotransferase, EC 2.7.1.48
   Cytidine + dCTP ⇌ CMP + H+ + dCDP  (cytosol)
   Genes: GGK58304.1

5. ATP:dCMP phosphotransferase, EC 2.7.4.14, 2.7.4.25
   dCMP + ATP + H+ ⇌ ADP + dCDP  (cytosol)
   Genes: GGL12761.1

6. dCTP:uridine 5'-phosphotransferase, EC 2.7.1.48
   Uridine + dCTP ⇌ H+ + UMP + dCDP  (cytosol)
   Genes: GGK58304.1

7. dATP:uridine 5'-phosphotransferase, EC 2.7.1.48
   dATP + Uridine ⇌ dADP + H+ + UMP  (cytosol)
   Genes: GGK58304.1

8. Uridine 5'-monophosphate phosphohydrolase, EC 3.1.3.5
   H2O + UMP → Phosphate + Uridine  (cytosol)
   Genes: GGK91291.1 or GGK70506.1 or GGK68682.1 or GGL15869.1

9. dTTP:uridine 5'-phosphotransferase, EC 2.7.1.48
   Uridine + TTP → H+ + UMP + dTDP  (cytosol)
   Genes: GGK58304.1

10. dGTP:uridine 5'-phosphotransferase, EC 2.7.1.48
   dGTP + Uridine ⇌ H+ + UMP + dGDP  (cytosol)
   Genes: GGK58304.1

11. ATP:UMP phosphotransferase, EC 2.7.4.14, 2.7.4.22, 2.7.4.4
   ATP + H+ + UMP ⇌ ADP + UDP  (cytosol)
   Genes: GGK49440.1

12. dUTP:uridine 5'-phosphotransferase, EC 2.7.1.48
   Uridine + dUTP ⇌ H+ + UMP + dUDP  (cytosol)
   Genes: GGK58304.1

13. dUTP:cytidine 5'-phosphotransferase, EC 2.7.1.48
   dUTP + Cytidine ⇌ dUDP + CMP + H+  (cytosol)
   Genes: GGK58304.1

14. ATP:dUDP phosphotransferase, EC 2.7.4.6
   ATP + dUDP ⇌ ADP + dUTP  (cytosol)
   Genes: GGK45738.1

15. dUTP nucleotidohydrolase, EC 3.6.1.19, 3.6.1.23
   H2O + dUTP → PPi + 2 H+ + dUMP  (cytosol)
   Genes: GGK88847.1

16. ATP:dUMP phosphotransferase, EC 2.7.4.4, 2.7.4.9
   ATP + H+ + dUMP ⇌ ADP + dUDP  (cytosol)
   Genes: GGK90349.1

17. 2'-Deoxyuridine 5'-monophosphate phosphohydrolase, EC 3.1.3.5
   H2O + dUMP → Phosphate + Deoxyuridine  (cytosol)
   Genes: GGK91291.1 or GGK70506.1 or GGK68682.1 or GGL15869.1

18. ATP:deoxyuridine 5'-phosphotransferase, EC 2.7.1.21
   Deoxyuridine + ATP → dUMP + ADP + H+  (cytosol)
   Genes: GGK89178.1 or GGK89123.1

19. 5,10-Methylenetetrahydrofolate:dUMP C-methyltransferase, EC 2.1.1.45
   5-10-Methylenetetrahydrofolate + dUMP → dTMP + Dihydrofolate  (cytosol)
   Genes: GGK97280.1

20. Thymidylate 5'-phosphohydrolase, EC 3.1.3.35, 3.1.3.5
   dTMP + H2O → Phosphate + Thymidine  (cytosol)
   Genes: GGK70506.1 or GGK68682.1 or GGL15869.1 or GGK91291.1

21. thymidine:phosphate deoxy-alpha-D-ribosyltransferase, EC 2.4.2.2, 2.4.2.4
   Thymidine + Phosphate ⇌ Thymine + deoxyribose-1-phosphate  (cytosol)
   Genes: GGK66801.1

22. deoxyuridine:orthophosphate 2-deoxy-D-ribosyltransferase, EC 2.4.2.1, 2.4.2.23, 2.4.2.3
   Phosphate + Deoxyuridine ⇌ Uracil + deoxyribose-1-phosphate  (cytosol)
   Genes: GGK66801.1 or GGK66632.1 or GGK55218.1

23. UMP:diphosphate phospho-alpha-D-ribosyltransferase, EC 2.4.2.9
   Uracil + PRPP → PPi + H+ + UMP  (cytosol)
   Genes: GGK99011.1 and GGK66016.1

24. Uridine:phosphate alpha-D-ribosyltransferase, EC 2.4.2.2, 2.4.2.3
   Phosphate + Uridine ⇌ Uracil + Ribose 1-phosphate  (cytosol)
   Genes: GGK66801.1

25. uracil,FMNH2:oxygen oxidoreductase (uracil hydroxylating, ring-opening), EC 1.14.99.46
   O2 + Uracil + FMNH2 → (2Z)-3-(carbamoylamino)prop-2-eneperoxoic acid + FMN  (cytosol)
   Genes: GGL04341.1

26. Cytidine:orthophosphate alpha-D-ribosyltransferase, EC 2.4.2.2
   Phosphate + Cytidine ⇌ Cytosine + Ribose 1-phosphate  (cytosol)
   Genes: GGK66801.1

27. Cytosine aminohydrolase, EC 3.5.4.1
   Cytosine + H2O + H+ → Uracil + NH3  (cytosol)
   Genes: GGL00675.1 or GGK94434.1

28. ATP:thymidine 5'-phosphotransferase, EC 2.7.1.21
   ATP + Thymidine → ADP + H+ + dTMP  (cytosol)
   Genes: GGK89178.1 or GGK89123.1

29. ATP:dTMP phosphotransferase, EC 2.7.4.12, 2.7.4.13, 2.7.4.9
   ATP + H+ + dTMP ⇌ ADP + dTDP  (cytosol)
   Genes: GGK90349.1

30. ATP:dTDP phosphotransferase, EC 2.7.4.6
   ATP + dTDP ⇌ ADP + TTP  (cytosol)
   Genes: GGK45738.1

31. dTTP:cytidine 5'-phosphotransferase, EC 2.7.1.48
   TTP + Cytidine → CMP + H+ + dTDP  (cytosol)
   Genes: GGK58304.1

32. dGTP:cytidine 5'-phosphotransferase, EC 2.7.1.48
   dGTP + Cytidine ⇌ CMP + H+ + dGDP  (cytosol)
   Genes: GGK58304.1

33. UTP:uridine 5'-phosphotransferase, EC 2.7.1.48
   UTP + Uridine → UDP + H+ + UMP  (cytosol)
   Genes: GGK58304.1

34. dATP:cytidine 5'-phosphotransferase, EC 2.7.1.48
   dATP + Cytidine ⇌ CMP + H+ + dADP  (cytosol)
   Genes: GGK58304.1

35. NADPH:oxidized-thioredoxin oxidoreductase, EC 1.6.4.5, 1.8.1.9
   NADPH + H+ + trdox ⇌ NADP + trdrd  (cytosol)
   Genes: GGK64718.1 or GGK64936.1 or GGK96419.1 or GGL18826.1 or GGK61391.1 or GGK83452.1

36. 2'-Deoxyuridine 5'-diphosphate:oxidized-thioredoxin 2'-oxidoreductase, EC 1.17.4.1
   UDP + trdrd → H2O + dUDP + trdox  (cytosol)
   Genes: GGK53002.1 or GGK52999.1

37. ATP:CDP phosphotransferase, EC 2.7.4.6
   ATP + CDP ⇌ ADP + CTP  (cytosol)
   Genes: GGK45738.1

38. CTP diphosphohydrolase (diphosphate-forming), EC 3.6.1.-, 3.6.1.65, 3.6.1.8
   H2O + CTP → PPi + CMP + 2 H+  (cytosol)
   Genes: GGK68737.1

39. ATP:2'-deoxy-5-hydroxymethylcytidine-5'-diphosphate phosphotransferase, EC 2.7.4.6
   2'-Deoxy-5-hydroxymethylcytidine-5'-diphosphate + ATP → 2'-Deoxy-5-hydroxymethylcytidine-5'-triphosphate + ADP  (cytosol)
   Genes: GGK45738.1

40. 2'-Deoxycytidine 5'-monophosphate phosphohydrolase, EC 3.1.3.-, 3.1.3.5
   H2O + dCMP → Deoxycytidine + Phosphate  (cytosol)
   Genes: GGK70506.1 or GGK68682.1 or GGL15869.1 or GGK91291.1

41. Deoxycytidine aminohydrolase, EC 3.5.4.14, 3.5.4.5
   H2O + H+ + Deoxycytidine → NH3 + Deoxyuridine  (cytosol)
   Genes: GGK73014.1 or GGK66803.1

42. Orotidine-5'-phosphate:diphosphate phospho-alpha-D-ribosyl-transferase, EC 2.4.2.10
   PRPP + Orotate → PPi + H+ + Orotidylic acid  (cytosol)
   Genes: GGK97646.1

43. orotidine-5'-phosphate carboxy-lyase (UMP-forming), EC 4.1.1.23
   Orotidylic acid + H+ → UMP + CO2  (cytosol)
   Genes: GGK99047.1

44. (S)-Dihydroorotate amidohydrolase, EC 3.5.2.3
   H2O + S-Dihydroorotate ⇌ N-Carbamoyl-L-aspartate + H+  (cytosol)
   Genes: GGK99025.1

45. 2',3'-Cyclic CMP 3'-nucleotidohydrolase, EC 3.1.4.16
   2',3'-Cyclic CMP + H2O → 3'-CMP + H+  (cytosol)
   Genes: GGK57860.1

46. Cytidine-5'-monophosphate phosphohydrolase, EC 3.1.3.5, 3.1.3.91
   H2O + CMP → Phosphate + Cytidine  (cytosol)
   Genes: GGK70506.1 or GGK68682.1 or GGL15869.1 or GGK91291.1

47. Cytidine aminohydrolase, EC 3.5.4.5
   H2O + H+ + Cytidine → NH3 + Uridine  (cytosol)
   Genes: GGK73014.1 or GGK66803.1

48. 2',3'-Cyclic UMP 3'-nucleotidohydrolase, EC 3.1.4.16
   2',3'-Cyclic UMP + H2O → 3'-UMP + H+  (cytosol)
   Genes: GGK57860.1

49. 5-Methylcytosine aminohydrolase, EC 3.5.4.1
   5-Methylcytosine + H2O + H+ → NH3 + Thymine  (cytosol)
   Genes: GGL00675.1 or GGK94434.1

50. P1,P4-bis(5'-uridyl)-tetraphosphate uridylohydrolase, EC 3.6.1.17
   UppppU + H2O → UTP + H+ + UMP  (cytosol)
   Genes: GGK45379.1

51. Uridine triphosphate pyrophosphohydrolase, EC 3.6.1.19, 3.6.1.8
   H2O + UTP → PPi + 2 H+ + UMP  (cytosol)
   Genes: GGK68737.1

52. UTP:L-glutamine amido-ligase (ADP-forming), EC 6.3.4.2
   H2O + ATP + L-Glutamine + UTP → ADP + Phosphate + L-Glutamate + CTP + 2 H+  (cytosol)
   Genes: GGL12943.1

53. UTP:ammonia ligase(ADP-forming), EC 6.3.4.2
   ATP + NH3 + UTP → ADP + Phosphate + CTP + 2 H+  (cytosol)
   Genes: GGL12943.1

54. ATP:UDP phosphotransferase, EC 2.7.4.6
   ATP + UDP ⇌ ADP + UTP  (cytosol)
   Genes: GGK45738.1

55. hydrogen-carbonate:L-glutamine amido-ligase (ADP-forming, carbamate-phosphorylating), EC 6.3.5.5
   H2O + 2 ATP + L-Glutamine + H2CO3 → 2 ADP + Phosphate + L-Glutamate + 2 H+ + Carbamoylphosphate  (cytosol)
   Genes: GGK99037.1 and GGK99034.1

56. Carbamoyl-phosphate:L-aspartate carbamoyltransferase, EC 2.1.3.2
   L-Aspartate + Carbamoylphosphate → Phosphate + H+ + N-Carbamoyl-L-aspartate  (cytosol)
   Genes: GGK99023.1

57. 5,6-Dihydrouracil amidohydrolase, EC 3.5.2.2
   Hydrouracil + H2O → 3-Ureidopropanoate + H+  (cytosol)
   Genes: GGK75834.1

58. 5,6-Dihydrothymine amidohydrolase, EC 3.5.2.2
   Dihydrothymine + H2O → 3-Ureidoisobutyrate + H+  (cytosol)
   Genes: GGK75834.1

Genes: GGL12761.1, GGK45738.1, GGK58304.1, GGK70506.1, GGK68682.1, GGL15869.1, GGK91291.1, GGK99047.1, GGL00675.1, GGK94434.1, GGK97646.1, GGK99025.1, GGK57860.1, GGK68737.1, GGK66801.1, GGK89178.1, GGK89123.1, GGK99011.1, GGK66016.1, GGL12943.1, GGK99023.1, GGK45379.1, GGK99037.1, GGK99034.1, GGK90349.1, GGK73014.1, GGK66803.1, GGK75834.1, GGK53002.1, GGK52999.1, GGK49440.1, GGK66632.1, GGK55218.1, GGK88847.1, GGK64718.1, GGK64936.1, GGK96419.1, GGL18826.1, GGK61391.1, GGK83452.1, GGK97280.1, GGL04341.1

Subsystem: Pyrimidine metabolism